(S)-lactate fermentation to propanoate, acetate and hydrogen in an organism or community that the file does not name
Subsystem of output_orthofinder_from_sf301 (PaulineGHG/aucomana), a genome-scale metabolic model of an organism or community that the file does not name. It holds 8 reactions and 21 genes.

- ATP + acetate <=> ADP + acetyl phosphate in the cytosol. acetate kinase, encoded by EcHS_A2446.
- phosphate + acetyl-CoA <=> acetyl phosphate + CoA in the cytosol. phosphotransacetylase, encoded by EcHS_A2447.
- H+ + formate => CO2 + H2 in the cytosol. large subunit of hydrogenase 3 (part of FHL complex), encoded by (EcHS_A2858) or (EcHS_A2860) or (EcHS_A2859) or (EcHS_A2857).
- (S)-malate <=> H2O + fumarate in the cytosol. fumarase B, fumarate hydratase Class I, encoded by (EcHS_A1687) or (EcHS_A1686) or (EcHS_A4363).
- a menaquinol + fumarate <=> a menaquinone + succinate in the cytosol. fumarate reductase, anaerobic, encoded by (EcHS_A4396) or (EcHS_A4398) or (EcHS_A4397) or (EcHS_A4395).
- (S)-malate + NAD+ <=> oxaloacetate + NADH + H+ in the cytosol. malate dehydrogenase, encoded by (EcHS_A3425) or (EcHS_A1564).
- (R)-methylmalonyl-CoA <=> succinyl-CoA in the cytosol. methylmalonyl-CoA mutase (MCM), encoded by EcHS_A3075.
- formate + acetyl-CoA <=> pyruvate + CoA in the cytosol. probable formate acetyltransferase 3, encoded by (EcHS_A1009) or (EcHS_A2736) or (EcHS_A0881) or (EcHS_A3302) or (EcHS_A4185).